Fatty acid biosynthesis in an organism or community that the file does not name
Subsystem of 5GB1_base_fermentation (xinlia/BuildGEM), a genome-scale metabolic model of an organism or community that the file does not name. It holds 20 reactions and 5 genes.
The model file names no subsystems; reactions are grouped by the subsystem or pathway that their identifiers have in BiGG, VMH, KEGG or MetaCyc, so a group may be only a fragment of its pathway.

1. 3-oxoacyl-[acyl-carrier-protein] reductase (n-C4:0) (3OAR40_1), EC 1.1.1.100, 2.3.1.-, 2.3.1.85
   an acetoacetyl-[acp] + H+ + NADPH => a (R)-3-hydroxybutanoyl-[acp] + NADP+  (cytoplasm)
   Genes: METBU_RS0104935 or METBU_RS0113640 or METBU_RS0114580

2. 3-hydroxyacyl-[acyl-carrier-protein] dehydratase (n-C4:0) (3HAD40_1), EC 2.3.1.-, 2.3.1.85, 2.3.1.86
   a (R)-3-hydroxybutanoyl-[acp] => a crotonyl-[acp] + H2O  (cytoplasm)

3. Enoyl-[acyl-carrier-protein] reductase (nadh) (n-C4:0) (EAR40x_1), EC 2.3.1.-
   a crotonyl-[acp] + H+ + NADH => a butyryl-[acp] + NAD+  (cytoplasm)
   Genes: METBU_RS0100175

4. 3-oxoacyl-[acyl-carrier-protein] reductase (n-C6:0) (3OAR60_1), EC 1.1.1.100, 2.3.1.-, 2.3.1.85
   a 3-oxo-hexanoyl-[acp] + H+ + NADPH => an (R)-3-hydroxyhexanoyl-[acp] + NADP+  (cytoplasm)
   Genes: METBU_RS0104935 or METBU_RS0113640 or METBU_RS0114580

5. 3-hydroxyacyl-[acyl-carrier-protein] dehydratase (n-C6:0) (3HAD60_1), EC 2.3.1.-, 2.3.1.85, 2.3.1.86
   an (R)-3-hydroxyhexanoyl-[acp] => H2O + a trans hex-2-enoyl-[acp]  (cytoplasm)

6. enoyl-[acyl-carrier-protein] reductase (nadh) (n-C6:0) (EAR60x_1), EC 2.3.1.-
   H+ + NADH + a trans hex-2-enoyl-[acp] => a hexanoyl-[acyl-carrier-protein] + NAD+  (cytoplasm)

7. 3-oxoacyl-[acyl-carrier-protein] reductase (n-C8:0) (3OAR80_1), EC 1.1.1.100, 2.3.1.-, 2.3.1.85
   a 3-oxo-octanoyl-[acp] + H+ + NADPH => a (R)-3-hydroxyoctanoyl-[acp] + NADP+  (cytoplasm)
   Genes: METBU_RS0104935 or METBU_RS0113640 or METBU_RS0114580

8. 3-hydroxyacyl-[acyl-carrier-protein] dehydratase (n-C8:0) (3HAD80_1), EC 2.3.1.-, 2.3.1.85, 2.3.1.86
   a (R)-3-hydroxyoctanoyl-[acp] => H2O + a trans oct-2-enoyl-[acp]  (cytoplasm)

9. enoyl-[acyl-carrier-protein] reductase (nadh) (n-C8:0) (EAR80x_1), EC 2.3.1.-
   H+ + NADH + a trans oct-2-enoyl-[acp] => NAD+ + an octanoyl-[acp]  (cytoplasm)

10. 3-oxoacyl-[acyl-carrier-protein] reductase (n-C10:0) (3OAR100_1), EC 1.1.1.100, 2.3.1.-, 2.3.1.85
   a 3-oxo-decanoyl-[acp] + H+ + NADPH => an (R)-3-hydroxydecanoyl-[acp] + NADP+  (cytoplasm)

11. 3-hydroxyacyl-[acyl-carrier-protein] dehydratase (n-C10:0) (3HAD100_1), EC 2.3.1.-, 2.3.1.85, 2.3.1.86
   an (R)-3-hydroxydecanoyl-[acp] => H2O + a trans-delta2-decenoyl-[acp]  (cytoplasm)

12. enoyl-[acyl-carrier-protein] reductase (nadh) (n-C10:0) (EAR100x_1), EC 2.3.1.-
   H+ + NADH + a trans-delta2-decenoyl-[acp] => a decanoyl-[acp] + NAD+  (cytoplasm)

13. 3-hydroxyacyl-[acyl-carrier-protein] dehydratase (n-C12:0) (3HAD120_1), EC 2.3.1.-, 2.3.1.85, 2.3.1.86
   a (R)-3-hydroxydodecanoyl-[acp] => H2O + a trans dodec-2-enoyl-[acp]  (cytoplasm)
   Genes: METBU_RS0105640

14. 3-hydroxyacyl-[acyl-carrier-protein] dehydratase (n-C16:0) (3HAD160_1), EC 2.3.1.-, 2.3.1.85, 2.3.1.86
   an (R)-3-hydroxypalmitoyl-[acp] => H2O + a trans hexadecenoyl-[acp]  (cytoplasm)
   Genes: METBU_RS0105640

15. enoyl-[acyl-carrier-protein] reductase (nadh) (n-C16:0) (EAR160x_1), EC 1.3.1.9
   H+ + NADH + a trans hexadecenoyl-[acp] => NAD+ + a palmitoyl-[acp]  (cytoplasm)

16. 3-oxoacyl-[acyl-carrier-protein] reductase (n-C18:0) (3OAR180_1), EC 1.1.1.100
   a 3-oxo-octadecanoyl-[acp] + H+ + NADPH => a (R)-3-hydroxyoctadecanoyl-[acp] + NADP+  (cytoplasm)

17. enoyl-[acyl-carrier-protein] reductase (nadh) (n-C18:0) (EAR180x_1), EC 1.3.1.9
   H+ + NADH + a trans-octadec-2-enoyl-[acp] => NAD+ + an octadecanoyl-[acp]  (cytoplasm)
   Genes: METBU_RS0100175

18. fatty-acyl-acp hydrolase (n-C18:0) (FA180ACPHi), EC 3.1.2.14
   H2O + an octadecanoyl-[acp] => H+ + a holo-[acyl-carrier protein] + stearate  (cytoplasm)

19. 3-oxoacyl-[acyl-carrier-protein] reductase (n-C14:0) (3OAR140_1), EC 1.1.1.100, 2.3.1.-, 2.3.1.85
   a 3-oxo-tetradecanoyl-[acp] + H+ + NADPH => an (3R)-3-hydroxymyristoyl-[acp] + NADP+  (cytoplasm)

20. 3-hydroxyacyl-[acyl-carrier-protein] dehydratase (n-C14:0) (3HAD140_1), EC 2.3.1.-, 2.3.1.85, 2.3.1.86
   an (3R)-3-hydroxymyristoyl-[acp] => H2O + a trans tetradec-2-enoyl-[acp]  (cytoplasm)
   Genes: METBU_RS0105640